Carbon metabolism - Corynebacterium occultum
KEGG pathway cok01200
Organism: Corynebacterium occultum (Prokaryotes > Bacteria > Actinomycetota > Corynebacterium)
Projected from a reference pathway through KEGG orthologs, so not all of it need apply to this organism.
Class: Pathway map

[Pentose phosphate pathway (Pentose phosphate cycle) (module M00004, complete in this genome)]
(1) beta-D-Glucose 6-phosphate => D-Glucono-1,5-lactone 6-phosphate. beta-D-Glucose 6-phosphate + NADP+ <=> D-Glucono-1,5-lactone 6-phosphate + NADPH + H+ (R02736, EC 1.1.1.363, 1.1.1.49). Catalysed by glucose-6-phosphate 1-dehydrogenase: zwf1 (COCCU_07700), zwf2 (COCCU_08830). Alternatively: beta-D-Glucose 6-phosphate + NAD+ <=> D-Glucono-1,5-lactone 6-phosphate + NADH + H+ (R10907, EC 1.1.1.363). Catalysed by glucose-6-phosphate 1-dehydrogenase: zwf1, zwf2.
(2) D-Glucono-1,5-lactone 6-phosphate => 6-Phospho-D-gluconate. D-Glucono-1,5-lactone 6-phosphate + H2O <=> 6-Phospho-D-gluconate (R02035, EC 3.1.1.31). Catalysed by 6-phosphogluconolactonase: pgl (COCCU_07710).
(3) 6-Phospho-D-gluconate => D-Ribulose 5-phosphate. 6-Phospho-D-gluconate + NADP+ <=> D-Ribulose 5-phosphate + CO2 + NADPH + H+ (R01528, EC 1.1.1.44). Catalysed by 6-phosphogluconate dehydrogenase: gndA (COCCU_07040). Alternatively: 6-Phospho-D-gluconate + NAD+ <=> D-Ribulose 5-phosphate + CO2 + NADH + H+ (R10221, EC 1.1.1.343). Catalysed by 6-phosphogluconate dehydrogenase: gndA.
(4) D-Ribulose 5-phosphate <=> D-Xylulose 5-phosphate (R01529, EC 5.1.3.1). Catalysed by ribulose-phosphate 3-epimerase: rpe (COCCU_07785).
(5) From the product of step 3: D-Ribulose 5-phosphate <=> D-Ribose 5-phosphate. D-Ribose 5-phosphate <=> D-Ribulose 5-phosphate (R01056, EC 5.3.1.6). Catalysed by ribose 5-phosphate isomerase B: rpiB (COCCU_10825).
(6) D-Ribose 5-phosphate + D-Xylulose 5-phosphate <=> Sedoheptulose 7-phosphate + D-Glyceraldehyde 3-phosphate. Sedoheptulose 7-phosphate + D-Glyceraldehyde 3-phosphate <=> D-Ribose 5-phosphate + D-Xylulose 5-phosphate (R01641, EC 2.2.1.1). Catalysed by transketolase: tkt (COCCU_07690).
(7) Sedoheptulose 7-phosphate + D-Glyceraldehyde 3-phosphate <=> D-Erythrose 4-phosphate + D-Fructose 6-phosphate (R08575, EC 2.2.1.2). Catalysed by transaldolase: tal (COCCU_07695).
(8) D-Erythrose 4-phosphate + D-Xylulose 5-phosphate <=> D-Fructose 6-phosphate + D-Glyceraldehyde 3-phosphate. D-Fructose 6-phosphate + D-Glyceraldehyde 3-phosphate <=> D-Erythrose 4-phosphate + D-Xylulose 5-phosphate (R01067, EC 2.2.1.1). Catalysed by transketolase: tkt.
(9) D-Fructose 6-phosphate <=> alpha-D-Glucose 6-phosphate. alpha-D-Glucose 6-phosphate <=> D-Fructose 6-phosphate (R13199, EC 5.3.1.9). Catalysed by glucose-6-phosphate isomerase: pgi (COCCU_03910).
(10) alpha-D-Glucose 6-phosphate <=> beta-D-Glucose 6-phosphate (R02739, EC 5.3.1.9). Catalysed by glucose-6-phosphate isomerase: pgi.

[Glycolysis (Embden-Meyerhof pathway), glucose => pyruvate (module M00001, complete in this genome)]
(1) alpha-D-Glucose => alpha-D-Glucose 6-phosphate. ATP + alpha-D-Glucose <=> ADP + alpha-D-Glucose 6-phosphate (R01786, EC 2.7.1.2). Catalysed by glucokinase: glkA (COCCU_09520), glcK (COCCU_11905). Alternatively: Polyphosphate + alpha-D-Glucose <=> Polyphosphate + alpha-D-Glucose 6-phosphate (R02189, EC 2.7.1.63). Catalysed by polyphosphate glucokinase: ppgK (COCCU_08275).
(2) alpha-D-Glucose 6-phosphate <=> D-Fructose 6-phosphate. Reaction R13199 (pgi), as in step 9 of module M00004.
(3) D-Fructose 6-phosphate => D-Fructose 1,6-bisphosphate. ATP + D-Fructose 6-phosphate <=> ADP + D-Fructose 1,6-bisphosphate (R00756, EC 2.7.1.11). Catalysed by ATP-dependent phosphofructokinase / diphosphate-dependent phosphofructokinase: pfkA (COCCU_06010).
(4) D-Fructose 1,6-bisphosphate <=> Glycerone phosphate + D-Glyceraldehyde 3-phosphate (R01068, EC 4.1.2.13). Catalysed by fructose-bisphosphate aldolase, class II: fba (COCCU_12445).
(5) Glycerone phosphate <=> D-Glyceraldehyde 3-phosphate. D-Glyceraldehyde 3-phosphate <=> Glycerone phosphate (R01015, EC 5.3.1.1). Catalysed by triosephosphate isomerase (TIM): tpiA (COCCU_07725).
(6) D-Glyceraldehyde 3-phosphate <=> 3-Phospho-D-glyceroyl phosphate. D-Glyceraldehyde 3-phosphate + Orthophosphate + NAD+ <=> 3-Phospho-D-glyceroyl phosphate + NADH + H+ (R01061, EC 1.2.1.12). Catalysed by glyceraldehyde 3-phosphate dehydrogenase (phosphorylating): gap1 (COCCU_04325), gap2 (COCCU_07735).
(7) 3-Phospho-D-glyceroyl phosphate <=> 3-Phospho-D-glycerate. ATP + 3-Phospho-D-glycerate <=> ADP + 3-Phospho-D-glyceroyl phosphate (R01512, EC 2.7.2.3). Catalysed by phosphoglycerate kinase: pgk (COCCU_07730).
(8) 3-Phospho-D-glycerate <=> 2-Phospho-D-glycerate. 2-Phospho-D-glycerate <=> 3-Phospho-D-glycerate (R01518, EC 5.4.2.11). Catalysed by 2,3-bisphosphoglycerate-dependent phosphoglycerate mutase: gpmA (COCCU_01890).
(9) 2-Phospho-D-glycerate <=> Phosphoenolpyruvate. 2-Phospho-D-glycerate <=> Phosphoenolpyruvate + H2O (R00658, EC 4.2.1.11). Catalysed by enolase 1/2/3: eno (COCCU_04560).
(10) Phosphoenolpyruvate => Pyruvate. ATP + Pyruvate <=> ADP + Phosphoenolpyruvate (R00200, EC 2.7.1.40). Catalysed by pyruvate kinase: pyk1 (COCCU_09100), pyk2 (COCCU_13325).

[Citrate cycle (TCA cycle, Krebs cycle) (module M00009, complete in this genome)]
(1) Acetyl-CoA + Oxaloacetate <=> Citrate. Citrate + CoA <=> Acetyl-CoA + H2O + Oxaloacetate (R00351, EC 2.3.3.1, 2.3.3.5). Catalysed by citrate synthase: gltA2 (COCCU_03745); 2-methylcitrate synthase: prpC2 (COCCU_03015).
(2) Citrate => Isocitrate. Citrate <=> cis-Aconitate + H2O (R01325, EC 4.2.1.3). Catalysed by aconitate hydratase A / 2-methylisocitrate dehydratase: acn (COCCU_07555). Then: Isocitrate <=> cis-Aconitate + H2O (R01900, EC 4.2.1.3). Catalysed by aconitate hydratase A / 2-methylisocitrate dehydratase: acn. Alternatively: Citrate <=> Isocitrate (R01324, EC 4.2.1.3). Catalysed by aconitate hydratase A / 2-methylisocitrate dehydratase: acn.
(3) Isocitrate => 2-Oxoglutarate. Isocitrate + NADP+ <=> Oxalosuccinate + NADPH + H+ (R01899, EC 1.1.1.42). Catalysed by isocitrate dehydrogenase: icd (COCCU_02890). Then: Oxalosuccinate <=> 2-Oxoglutarate + CO2 (R00268, EC 1.1.1.42). Catalysed by isocitrate dehydrogenase: icd. Alternatively: Isocitrate + NADP+ <=> 2-Oxoglutarate + CO2 + NADPH + H+ (R00267, EC 1.1.1.42). Catalysed by isocitrate dehydrogenase: icd.
(4) 2-Oxoglutarate + Enzyme N6-(lipoyl)lysine => [Dihydrolipoyllysine-residue succinyltransferase] S-succinyldihydrolipoyllysine. 2-Oxoglutarate + Thiamin diphosphate <=> 3-Carboxy-1-hydroxypropyl-ThPP + CO2 (R00621, EC 1.2.4.2). Catalysed by multifunctional 2-oxoglutarate metabolism enzyme: odhA (COCCU_05375). Then: 3-Carboxy-1-hydroxypropyl-ThPP + Enzyme N6-(lipoyl)lysine <=> [Dihydrolipoyllysine-residue succinyltransferase] S-succinyldihydrolipoyllysine + Thiamin diphosphate (R03316, EC 1.2.4.2). Catalysed by multifunctional 2-oxoglutarate metabolism enzyme: odhA. Alternatively: 2-Oxoglutarate + Enzyme N6-(lipoyl)lysine <=> [Dihydrolipoyllysine-residue succinyltransferase] S-succinyldihydrolipoyllysine + CO2 (R01700, EC 1.2.4.2). Catalysed by multifunctional 2-oxoglutarate metabolism enzyme: odhA.
(5) [Dihydrolipoyllysine-residue succinyltransferase] S-succinyldihydrolipoyllysine => Succinyl-CoA + Enzyme N6-(dihydrolipoyl)lysine. Succinyl-CoA + Enzyme N6-(dihydrolipoyl)lysine <=> CoA + [Dihydrolipoyllysine-residue succinyltransferase] S-succinyldihydrolipoyllysine (R02570, EC 2.3.1.61). Catalysed by multifunctional 2-oxoglutarate metabolism enzyme: odhA.
(6) Enzyme N6-(dihydrolipoyl)lysine => Enzyme N6-(lipoyl)lysine. Enzyme N6-(dihydrolipoyl)lysine + NAD+ <=> Enzyme N6-(lipoyl)lysine + NADH + H+ (R07618, EC 1.8.1.4). Catalysed by dihydrolipoyl dehydrogenase: lpd (COCCU_01805).
(7) Succinyl-CoA <=> Succinate. ATP + Succinate + CoA <=> ADP + Orthophosphate + Succinyl-CoA (R00405, EC 6.2.1.5). Catalysed by succinyl-CoA synthetase alpha subunit: sucD (COCCU_09295); succinyl-CoA synthetase beta subunit: sucC (COCCU_09290). Alternatively: Succinyl-CoA + Acetate <=> Acetyl-CoA + Succinate (R10343, EC 2.8.3.18). Catalysed by succinyl-CoA:acetate CoA-transferase: cat1 (COCCU_11475).
(8) Succinate <=> Fumarate. Quinone + Succinate <=> Hydroquinone + Fumarate (R02164, EC 1.3.5.1). Catalysed by succinate dehydrogenase flavoprotein subunit: frdA (COCCU_01820); succinate dehydrogenase iron-sulfur subunit: frdB (COCCU_01825); succinate dehydrogenase cytochrome b subunit: COCCU_01815.
(9) Fumarate <=> (S)-Malate. (S)-Malate <=> Fumarate + H2O (R01082, EC 4.2.1.2). Catalysed by fumarate hydratase, class II: fumC (COCCU_04695).
(10) (S)-Malate => Oxaloacetate. (S)-Malate + NAD+ <=> Oxaloacetate + NADH + H+ (R00342, EC 1.1.1.37). Catalysed by malate dehydrogenase: mdh (COCCU_10660). Alternatively: (S)-Malate + Quinone <=> Oxaloacetate + Hydroquinone (R00361, EC 1.1.5.4). Catalysed by malate dehydrogenase (quinone): mqo (COCCU_08765).

[Methylcitrate cycle (module M00982, complete in this genome)]
(1) Oxaloacetate + Propanoyl-CoA <=> 2-Methylcitrate. 2-Methylcitrate + CoA <=> Propanoyl-CoA + Oxaloacetate + H2O (R00931, EC 2.3.3.5). Catalysed by 2-methylcitrate synthase: prpC2.
(2) 2-Methylcitrate => 2-Methyl-trans-aconitate. Reaction R11263. No gene is listed for this step.
(3) 2-Methyl-trans-aconitate => (Z)-But-2-ene-1,2,3-tricarboxylate. Reaction R11264. No gene is listed for this step.
Alternative to steps 2-3: 2-Methylcitrate => (Z)-But-2-ene-1,2,3-tricarboxylate. 2-Methylcitrate <=> (Z)-But-2-ene-1,2,3-tricarboxylate + H2O (R04424, EC 4.2.1.79). Catalysed by 2-methylcitrate dehydratase: prpD (COCCU_03005).
(4) (Z)-But-2-ene-1,2,3-tricarboxylate <=> (2S,3R)-3-Hydroxybutane-1,2,3-tricarboxylate. (2S,3R)-3-Hydroxybutane-1,2,3-tricarboxylate <=> (Z)-But-2-ene-1,2,3-tricarboxylate + H2O (R04425, EC 4.2.1.99). Catalysed by aconitate hydratase A / 2-methylisocitrate dehydratase: acn.
(5) (2S,3R)-3-Hydroxybutane-1,2,3-tricarboxylate <=> Succinate. (2S,3R)-3-Hydroxybutane-1,2,3-tricarboxylate <=> Pyruvate + Succinate (R00409, EC 4.1.3.30). Catalysed by isocitrate/methylisocitrate lyase: aceA (COCCU_10320); methylisocitrate lyase: bcpA1 (COCCU_03010).
(6) Succinate <=> Fumarate. Reaction R02164 (frdA, frdB, COCCU_01815), as in step 8 of module M00009.
(7) Fumarate <=> (S)-Malate. Reaction R01082 (fumC), as in step 9 of module M00009.
(8) (S)-Malate => Oxaloacetate. Reaction R00342 (mdh), as in step 10 of module M00009. Alternatively: Reaction R00361 (mqo), as in step 10 of module M00009.

[Glyoxylate cycle (module M00012, complete in this genome)]
(1) Acetyl-CoA + Oxaloacetate <=> Citrate. Reaction R00351 (gltA2, prpC2), as in step 1 of module M00009.
(2) Citrate => cis-Aconitate. Reaction R01325 (acn), as in step 2 of module M00009.
(3) cis-Aconitate => Isocitrate. Reaction R01900 (acn), as in step 2 of module M00009.
(4) Isocitrate => Glyoxylate. Isocitrate <=> Succinate + Glyoxylate (R00479, EC 4.1.3.1). Catalysed by isocitrate/methylisocitrate lyase: aceA.
(5) Acetyl-CoA + Glyoxylate <=> (S)-Malate. (S)-Malate + CoA <=> Acetyl-CoA + H2O + Glyoxylate (R00472, EC 2.3.3.9). Catalysed by malate synthase: glcB (COCCU_10315).
(6) (S)-Malate <=> Oxaloacetate. Reaction R00342 (mdh), as in step 10 of module M00009.

[Glycine cleavage system (module M00621, complete in this genome)]
(1) Glycine + Lipoylprotein <=> [Protein]-S8-aminomethyldihydrolipoyllysine + CO2 (R03425, EC 1.4.4.2). Catalysed by glycine cleavage system P protein (glycine dehydrogenase): gcvP (COCCU_09610).
(2) [Protein]-S8-aminomethyldihydrolipoyllysine + Tetrahydrofolate <=> Dihydrolipoylprotein + 5,10-Methylenetetrahydrofolate + Ammonia (R04125, EC 2.1.2.10). Catalysed by glycine cleavage system T protein (aminomethyltransferase): gcvT (COCCU_09615).
(3) Dihydrolipoylprotein => Lipoylprotein. Dihydrolipoylprotein + NAD+ <=> Lipoylprotein + NADH + H+ (R03815, EC 1.8.1.4). Catalysed by dihydrolipoyl dehydrogenase: lpd.
(4) From the substrate of step 2: Glycine + Tetrahydrofolate => Ammonia + 5,10-Methylenetetrahydrofolate. Glycine + Tetrahydrofolate + NAD+ <=> 5,10-Methylenetetrahydrofolate + Ammonia + CO2 + NADH + H+ (R01221, EC 1.4.1.27). Catalysed by glycine cleavage system P protein (glycine dehydrogenase): gcvP; dihydrolipoyl dehydrogenase: lpd; glycine cleavage system T protein (aminomethyltransferase): gcvT; glycine cleavage system H protein: gcvH (COCCU_09620).

[Serine biosynthesis, glycerate-3P => serine (module M00020, complete in this genome)]
(1) 3-Phospho-D-glycerate => 3-Phosphonooxypyruvate. 3-Phospho-D-glycerate + NAD+ <=> 3-Phosphonooxypyruvate + NADH + H+ (R01513, EC 1.1.1.95). Catalysed by D-3-phosphoglycerate dehydrogenase / 2-oxoglutarate reductase: serA (COCCU_06155).
(2) 3-Phosphonooxypyruvate => O-Phospho-L-serine. O-Phospho-L-serine + 2-Oxoglutarate <=> 3-Phosphonooxypyruvate + L-Glutamate (R04173, EC 2.6.1.52). Catalysed by phosphoserine aminotransferase: serC (COCCU_03740).
(3) O-Phospho-L-serine => L-Serine. O-Phospho-L-serine + H2O <=> L-Serine + Orthophosphate (R00582, EC 3.1.3.3). Catalysed by phosphoserine phosphatase: serB3 (COCCU_11265).

[Cysteine biosynthesis, serine => cysteine (module M00021, complete in this genome)]
(1) L-Serine => O-Acetyl-L-serine. L-Serine + Acetyl-CoA <=> O-Acetyl-L-serine + CoA (R00586, EC 2.3.1.30). Catalysed by serine O-acetyltransferase: cysE (COCCU_11410).
(2) O-Acetyl-L-serine + Hydrogen sulfide => L-Cysteine. O-Acetyl-L-serine + Hydrogen sulfide <=> L-Cysteine + Acetate (R00897, EC 2.5.1.47). Catalysed by cysteine synthase: cysK1 (COCCU_11405).

[Phosphate acetyltransferase-acetate kinase pathway, acetyl-CoA => acetate (module M00579, complete in this genome)]
(1) Acetyl-CoA <=> Acetyl phosphate. Acetyl-CoA + Orthophosphate <=> CoA + Acetyl phosphate (R00230, EC 2.3.1.8). Catalysed by phosphate acetyltransferase: pta (COCCU_12390).
(2) Acetyl phosphate <=> Acetate. ATP + Acetate <=> ADP + Acetyl phosphate (R00315, EC 2.7.2.1). Catalysed by acetate kinase: ackA (COCCU_12385).

[Reductive pentose phosphate cycle (Calvin cycle) (module M00165, partly present)]
(1) CO2 + D-Ribulose 1,5-bisphosphate => 3-Phospho-D-glycerate. Reaction R00024. No gene is listed for this step.
(2) 3-Phospho-D-glycerate <=> 3-Phospho-D-glyceroyl phosphate. Reaction R01512 (pgk), as in step 7 of module M00001.
(3) 3-Phospho-D-glyceroyl phosphate <=> D-Glyceraldehyde 3-phosphate. Reaction R01061 (gap1, gap2), as in step 6 of module M00001.
(4) D-Glyceraldehyde 3-phosphate <=> Glycerone phosphate. Reaction R01015 (tpiA), as in step 5 of module M00001.
(5) D-Glyceraldehyde 3-phosphate + Glycerone phosphate <=> D-Fructose 1,6-bisphosphate. Reaction R01068 (fba), as in step 4 of module M00001.
(6) D-Fructose 1,6-bisphosphate => D-Fructose 6-phosphate. D-Fructose 1,6-bisphosphate + H2O <=> D-Fructose 6-phosphate + Orthophosphate (R00762, EC 3.1.3.11). Catalysed by fructose-1,6-bisphosphatase II: glpX (COCCU_04700).
(7) D-Fructose 6-phosphate + D-Glyceraldehyde 3-phosphate <=> D-Erythrose 4-phosphate + D-Xylulose 5-phosphate. Reaction R01067 (tkt), as in step 8 of module M00004.
(8) D-Erythrose 4-phosphate + Glycerone phosphate => Sedoheptulose 1,7-bisphosphate. Sedoheptulose 1,7-bisphosphate <=> Glycerone phosphate + D-Erythrose 4-phosphate (R01829, EC 4.1.2.13). Catalysed by fructose-bisphosphate aldolase, class II: fba.
(9) From the product of step 7: D-Erythrose 4-phosphate + D-Fructose 6-phosphate <=> Sedoheptulose 7-phosphate + D-Glyceraldehyde 3-phosphate. Reaction R08575 (tal), as in step 7 of module M00004.
(10) From the product of step 8: Sedoheptulose 1,7-bisphosphate => Sedoheptulose 7-phosphate. Reaction R01845. No gene is listed for this step.
(11) Sedoheptulose 7-phosphate + D-Glyceraldehyde 3-phosphate <=> D-Ribose 5-phosphate + D-Xylulose 5-phosphate. Reaction R01641 (tkt), as in step 6 of module M00004.
(12) D-Ribose 5-phosphate <=> D-Ribulose 5-phosphate. Reaction R01056 (rpiB), as in step 5 of module M00004.
(13) From the product of step 11: D-Xylulose 5-phosphate <=> D-Ribulose 5-phosphate. Reaction R01529 (rpe), as in step 4 of module M00004.
(14) D-Ribulose 5-phosphate => D-Ribulose 1,5-bisphosphate. Reaction R01523. No gene is listed for this step.

[Further reactions]
Acetyl-CoA => Malonyl-CoA. ATP + Acetyl-CoA + HCO3- <=> ADP + Orthophosphate + Malonyl-CoA (R00742, EC 6.4.1.2). Catalysed by acetyl-CoA/propionyl-CoA/long-chain acyl-CoA carboxylase, biotin carboxylase, biotin carboxyl carrier protein: accC (COCCU_03035).
Propanoyl-CoA => (S)-Methylmalonyl-CoA. ATP + Propanoyl-CoA + HCO3- <=> ADP + Orthophosphate + (S)-Methylmalonyl-CoA (R01859, EC 6.4.1.3). Catalysed by acetyl-CoA/propionyl-CoA/long-chain acyl-CoA carboxylase, biotin carboxylase, biotin carboxyl carrier protein: accC; propionyl-CoA/long-chain acyl-CoA carboxylase carboxyl transferase subunit: accD1 (COCCU_03090), accD2 (COCCU_03095); acyl-CoA carboxylase epsilon subunit: COCCU_03085.
Acetoacetyl-CoA <=> Acetyl-CoA. 2 Acetyl-CoA <=> CoA + Acetoacetyl-CoA (R00238, EC 2.3.1.9). Catalysed by acetyl-CoA C-acetyltransferase: thlA (COCCU_01015), pcaF (COCCU_10690), fadA (COCCU_14415).
Phosphoenolpyruvate => Oxaloacetate. Orthophosphate + Oxaloacetate <=> H2O + Phosphoenolpyruvate + CO2 (R00345, EC 4.1.1.31). Catalysed by phosphoenolpyruvate carboxylase: ppc (COCCU_07720).
Pyruvate => Oxaloacetate. ATP + Pyruvate + HCO3- <=> ADP + Orthophosphate + Oxaloacetate (R00344, EC 6.4.1.1). Catalysed by pyruvate carboxylase: cfiB (COCCU_03020).
Hydrogen peroxide => Oxygen. 2 Hydrogen peroxide <=> Oxygen + 2 H2O (R00009, EC 1.11.1.6). Catalysed by catalase: katA (COCCU_01465), katE (COCCU_10425).
Glycine => L-Serine. 5,10-Methylenetetrahydrofolate + Glycine + H2O <=> Tetrahydrofolate + L-Serine (R00945, EC 2.1.2.1). Catalysed by glycine hydroxymethyltransferase: glyA1 (COCCU_04645).
(S)-Malate <=> Pyruvate. (S)-Malate + NAD+ <=> Pyruvate + CO2 + NADH + H+ (R00214, EC 1.1.1.38). Catalysed by malate dehydrogenase (oxaloacetate-decarboxylating): COCCU_00755.
Acetate => Acetyl-CoA. ATP + Acetate + CoA <=> AMP + Diphosphate + Acetyl-CoA (R00235, EC 6.2.1.1). Catalysed by acetyl-CoA synthetase: acsA2 (COCCU_14460).
Formate + Tetrahydrofolate => 10-Formyltetrahydrofolate. Tetrahydrofolate + Formate + ATP <=> ADP + Orthophosphate + 10-Formyltetrahydrofolate (R00943, EC 6.3.4.3). Catalysed by formate--tetrahydrofolate ligase: fhs (COCCU_07410).
10-Formyltetrahydrofolate => 5,10-Methenyltetrahydrofolate. 5,10-Methenyltetrahydrofolate + H2O <=> 10-Formyltetrahydrofolate + H+ (R01655, EC 3.5.4.9). Catalysed by methylenetetrahydrofolate dehydrogenase (NADP+) / methenyltetrahydrofolate cyclohydrolase: folD (COCCU_02840).
5,10-Methenyltetrahydrofolate => 5,10-Methylenetetrahydrofolate. 5,10-Methylenetetrahydrofolate + NADP+ <=> 5,10-Methenyltetrahydrofolate + NADPH (R01220, EC 1.5.1.5). Catalysed by methylenetetrahydrofolate dehydrogenase (NADP+) / methenyltetrahydrofolate cyclohydrolase: folD.
5,10-Methylenetetrahydrofolate => 5-Methyltetrahydrofolate. 5-Methyltetrahydrofolate + NAD+ <=> 5,10-Methylenetetrahydrofolate + NADH + H+ (R07168, EC 1.5.1.54). Catalysed by methylenetetrahydrofolate reductase (NADH): metF (COCCU_00125).
3-Oxopropanoate => Acetyl-CoA. 3-Oxopropanoate + CoA + NAD+ <=> Acetyl-CoA + CO2 + NADH + H+ (R00705, EC 1.2.1.18, 1.2.1.27). Catalysed by malonate-semialdehyde dehydrogenase (acetylating) / methylmalonate-semialdehyde dehydrogenase: iolA (COCCU_03170).
3-Oxopropanoate => Acetyl-CoA. 3-Oxopropanoate + CoA + NADP+ <=> Acetyl-CoA + CO2 + NADPH + H+ (R00706, EC 1.2.1.18). Catalysed by malonate-semialdehyde dehydrogenase (acetylating) / methylmalonate-semialdehyde dehydrogenase: iolA.
D-Ribose 5-phosphate <=> 5-Phospho-alpha-D-ribose 1-diphosphate. ATP + D-Ribose 5-phosphate <=> AMP + 5-Phospho-alpha-D-ribose 1-diphosphate (R01049, EC 2.7.6.1). Catalysed by ribose-phosphate pyrophosphokinase: prs (COCCU_04490).
Pyruvate => Acetyl-CoA. Pyruvate + CoA + NAD+ <=> Acetyl-CoA + CO2 + NADH + H+ (R00209, EC 1.2.1.104). Catalysed by pyruvate dehydrogenase E1 component: aceE (COCCU_09875); dihydrolipoyl dehydrogenase: lpd; pyruvate dehydrogenase E2 component (dihydrolipoyllysine-residue acetyltransferase): aceF (COCCU_09605).
2-Oxoglutarate => Succinyl-CoA. 2-Oxoglutarate + CoA + NAD+ <=> Succinyl-CoA + CO2 + NADH + H+ (R08549, EC 1.2.1.105). Catalysed by dihydrolipoyl dehydrogenase: lpd; multifunctional 2-oxoglutarate metabolism enzyme: odhA.
alpha-D-Glucose 6-phosphate <=> beta-D-Fructose 6-phosphate (R02740, EC 5.3.1.9). Catalysed by glucose-6-phosphate isomerase: pgi.
L-Serine => Ammonia + Pyruvate. L-Serine <=> Pyruvate + Ammonia (R00220, EC 4.3.1.17, 4.3.1.19). Catalysed by L-serine dehydratase: sdaA (COCCU_08010); threonine dehydratase: ilvA (COCCU_09250).
D-Gluconic acid => 6-Phospho-D-gluconate. ATP + D-Gluconic acid <=> ADP + 6-Phospho-D-gluconate (R01737, EC 2.7.1.12). Catalysed by gluconokinase: gntK (COCCU_11120); gluconokinase: xylB (COCCU_13780).
Formamide => Formate + Ammonia. Formamide + H2O <=> Formate + Ammonia (R00524, EC 3.5.1.49). Catalysed by formamidase: amdA (COCCU_07820).

[Modules complete in this genome]
Serine biosynthesis, glycerate-3P => serine (M00020)
Cysteine biosynthesis, serine => cysteine (M00021)
Citrate cycle, first carbon oxidation, oxaloacetate => 2-oxoglutarate (M00010)
Citrate cycle, second carbon oxidation, 2-oxoglutarate => oxaloacetate (M00011)
Glyoxylate cycle (M00012)
Glycolysis, core module involving three-carbon compounds (M00002)
Pentose phosphate pathway (Pentose phosphate cycle) (M00004)
PRPP biosynthesis, ribose-5P => PRPP (M00005)
Pentose phosphate pathway, oxidative phase, glucose-6P => ribulose-5P (M00006)
Glycolysis (Embden-Meyerhof pathway), glucose => pyruvate (M00001)
Pentose phosphate pathway, non-oxidative phase, fructose-6P => ribose-5P (M00007)
Citrate cycle (TCA cycle, Krebs cycle) (M00009)
Glycine cleavage system (M00621)
Phosphate acetyltransferase-acetate kinase pathway, acetyl-CoA => acetate (M00579)
CAM (Crassulacean acid metabolism), dark (M00168)
Pyruvate oxidation, pyruvate => acetyl-CoA (M00307)
Methylcitrate cycle (M00982)
